AGORA2 Bifidobacterium animalis subsp lactis BS 01, a genome-scale metabolic model of Bifidobacterium animalis subsp lactis BS 01: subsystems with one or two reactions

Aminobenzoate degradation
1. ATP:anthranilate N-adenylyltransferase (AAT)
   anthranilate + ATP <=> N-Adenylylanthranilate + Diphosphate  (cytosol)
   Genes: FEM_RS01165 or WP_004218497.1

Stilbene, coumarine and lignin synthesis
1. Beta-D-Glucosyl-2-Coumarinate Glucohydrolase (BDG2HCGHD), EC 3.2.1.21
   cis-beta-D-Glucosyl-2-hydroxycinnamate + H2O => cis-2-coumarate + D-glucose + H+  (cytosol)
   Genes: FEM_RS00970

Atrazine degradation
1. biuret amidohydrolase (BUAMDH)
   Biuret + H2O <=> Allophanate + Ammonium  (cytosol)
   Genes: WP_004268808.1 or WP_004218014.1 or FEM_RS02720 or FEM_RS04025 or FEM_RS06790 or WP_004218243.1
2. Biuret amidohydrolase (BURTADH)
   Biuret + H2O + H+ <=> CO2 + Ammonium + Urea  (cytosol)
   Genes: WP_004218243.1 or FEM_RS06790 or FEM_RS02720 or FEM_RS04025 or WP_004268808.1 or WP_004218014.1

Cyanoamino acid metabolism
1. Cyanoglycoside glucohydrolase (CGGH)
   Cyanoglucoside + H2O <=> Cyanohydrin + D-glucose  (cytosol)
   Genes: FEM_RS00970
2. (Z)-phenylacetaldehyde-oxime hydro-lyase (PACALDOHL)
   (Z)-Phenylacetaldehyde oxime <=> Benzyl cyanide + H2O  (cytosol)
   Genes: FEM_RS03115 or WP_004218834.1

Benzoate degradation
1. 4-carboxymuconolactone decarboxylase (CMLDC), EC 4.1.1.44
   2-Carboxy-2,5-dihydro-5-oxofuran-2-acetate + H+ => 5-Oxo-4,5-dihydrofuran-2-acetate + CO2  (cytosol)
   Genes: FEM_RS00775 or FEM_RS00780 or FEM_RS04475

Toluene degradation
1. 4-Carboxymethyl-4-methylbut-2-en-1,4-olide methylmutase (CMMBMM)
   4-Methylmuconolactone <=> 3-Methylmuconolactone  (cytosol)
   Genes: WP_004218839.1

Heme synthesis
1. Coproporphyrinogen Oxidase (O2 Required) (CPPPGO), EC 1.3.3.3
   Coproporphyrinogen III + 2 H+ + O2 => 2 CO2 + 2 H2O + Protoporphyrinogen IX  (cytosol)
   Genes: FEM_RS04630

Diphthamide synthesis
1. Diphthine:ammonia ligase (ADP-forming) (DAL)
   ATP + Ammonium + Peptide diphthine <=> ADP + H+ + Peptide diphthamide + phosphate  (cytosol)
   Genes: WP_004217629.1

Ascorbate and aldarate metabolism
1. 2,5-diketo-D-gluconate reductase (DKGLCNR1), EC 1.1.1.346
   2,5-diketo-D-gluconate + H+ + NADPH => 2-Dehydro-L-gulonate + NADP+  (cytosol)
   Genes: WP_004219340.1
2. galactarate dehydratase (GALCTD), EC 4.2.1.42
   D-Galactarate => 5-Dehydro-4-deoxy-D-glucarate + H2O  (cytosol)
   Genes: WP_004218315.1 or FEM_RS07150 or FEM_RS07045

Squalene and cholesterol synthesis
1. (2E,6E)-farnesyl-diphosphate diphosphate-lyase(alpha-farnesene-forming) (FDPDPL)
   Farnesyl diphosphate <=> alpha-Farnesene + Diphosphate  (cytosol)
   Genes: WP_004217819.1 or FEM_RS04835
2. Mevalonate Kinase (ATP) Cytosol (MEVK1c)
   ATP + (R)-mevalonate => (R)-5-phosphonatomevalonate(3-) + ADP + H+  (cytosol)
   Genes: FEM_RS06055

Nucleotide sugar metabolism
1. Glucose-1-Phosphate Thymidylyltransferase (G1PTT), EC 2.7.7.24
   dTTP + D-Glucose 1-phosphate + H+ => dTDP-glucose(2-) + Diphosphate  (cytosol)
   Genes: FEM_RS07035 or WP_004218313.1
2. DTDPglucose 4, 6-Dehydratase (TDPGDH), EC 4.2.1.46
   dTDP-glucose(2-) => dTDP-4-dehydro-6-deoxy-alpha-D-glucose(2-) + H2O  (cytosol)
   Genes: WP_004218315.1 or FEM_RS07045 or FEM_RS07150

Heparan sulfate degradation
1. B-galactosidase (Lactulose) (GALASE_LACTL)
   H2O + Lactulose => D-Fructose + D-Galactose  (cytosol)
   Genes: 911598.3.529_12.peg or 911598.3.536_16.peg or 911598.3.94_16.peg

tRNA Charging
1. Glutamyl-tRNA synthetase (GLUTRS), EC 6.1.1.17
   ATP + L-glutamate + tRNA (Glu) => AMP + L-Glutamyl-tRNA(Glu) + Diphosphate  (cytosol)
   Genes: FEM_RS01385

Geraniol degradation
1. geranial:NAD+ oxidoreductase (GRNLOR)
   H2O + NAD+ + trans-Citral <=> Geranic acid + 2 H+ + NADH  (cytosol)
   Genes: WP_004218522.1 or FEM_RS01280

Tetrahydrobiopterin metabolism
1. GTP Cyclohydrolase I (GTPCI), EC 3.5.4.16
   GTP + H2O => 7,8-dihydroneopterin 3-triphosphate(4-) + Formate + H+  (cytosol)

Glycosphingolipid metabolism
1. Beta-Galactosidase (HMR_0819), EC 3.2.1.23
   gibberellin A1(1-) + H2O => GA2 + D-Galactose  (cytosol)
   Genes: WP_004268776.1 or WP_004219316.1 or FEM_RS02585 or FEM_RS02620 or WP_004268361.1 or FEM_RS07710 or FEM_RS07725 or WP_004268781.1 or WP_004268767.1 or FEM_RS01545 or FEM_RS00470

Bile acid synthesis
1. Propanoyl Coenzyme A C-Acyltransferase cytosolic (HMR_1710c)
   3a,7a-Dihydroxy-5b-24-oxocholestanoyl-CoA + CoA => chenodeoxycholoyl coenzyme a + Propanoyl-CoA  (cytosol)
   Genes: FEM_RS01070 or FEM_RS05830 or WP_004218474.1 or WP_004218733.1
2. Alcohol Dehydrogenase Bile Acid Biosynthesis (r0739)
   NAD+ + 5beta-cholestane-3alpha,7alpha,26-triol <=> H+ + NADH + 3alpha,7alpha-dihydroxy-5beta-cholestan-26-al  (cytosol)
   Genes: FEM_RS02095 or FEM_RS00830 or WP_014482678.1

Histone phosphorylation
1. [Protein]-L-serine epimerase (LSERE)
   Protein serine <=> [Protein]-D-serine  (cytosol)
   Genes: FEM_RS06490 or WP_004218555.1
2. ATP:protein-L-histidine N(pi)-phosphotransferase (PHPT)
   ATP + Protein histidine => ADP + H+ + Protein N-pros-phosphohistidine  (cytosol)
   Genes: FEM_RS05020 or WP_004269103.1

Limonene and pinene degradation
1. cis-2-Methyl-5-isopropylhexa-2,5-dienal dehydrogenase (MIPHDDH)
   cis-2-Methyl-5-isopropylhexa-2,5-dienal + H2O + NAD+ <=> cis-2-Methyl-5-isopropylhexa-2,5-dienoic acid + 2 H+ + NADH  (cytosol)
   Genes: WP_004218522.1 or FEM_RS01280
2. trans-2-Methyl-5-isopropylhexa-2,5-dienal dehydrogenase (TMIPHDH)
   H2O + NAD+ + trans-2-Methyl-5-isopropylhexa-2,5-dienal <=> 2 H+ + NADH + trans-2-Methyl-5-isopropylhexa-2,5-dienoic acid  (cytosol)
   Genes: FEM_RS01280 or WP_004218522.1

Primary amine metabolism
1. N-Methyl-2-oxoglutaramate methylamidohydrolase (MOGMAH)
   H2O + N-Methyl-2-oxoglutaramate <=> 2-Oxoglutarate + methylammonium  (cytosol)
   Genes: WP_004268713.1 or WP_004218774.1

O-glycan degradation
1. Sialidase, Cytosol (Neu2) (NEU23)
   GT1b + H2O => N-acetylneuraminate + GD1b  (cytosol)
   Genes: FEM_RS00965 or FEM_RS00440 or WP_004218448.1

Oxidative phosphorylation
1. Inorganic Diphosphatase (PPA), EC 3.6.1.1
   H2O + Diphosphate => H+ + 2 phosphate  (cytosol)
   Genes: FEM_RS07440 or WP_004219140.1

Lipoate metabolism
1. RE1944 (RE1944C), EC 2.3.1.65
   ATP + Lipoate <=> lipoyl-AMP(1-) + Diphosphate  (cytosol)
   Genes: FEM_RS06955

Taurine and hypotaurine metabolism
1. L-arginine:taurine amidinotransferase (TAUAT)
   L-arginine + Taurine <=> Ornithine + Taurocyamine  (cytosol)
   Genes: WP_004217932.1 or FEM_RS04375

ROS detoxification
1. hydrogen peroxide reductase (thioredoxin) (THIORDXi), EC 1.11.1.7
   Hydrogen peroxide + Reduced thioredoxin => 2 H2O + Oxidized thioredoxin  (cytosol)
   Genes: WP_004219188.1 or FEM_RS07000

Others
1. triphosphoribosyl-dephospho-CoA synthase (TPRDPCOAS)
   ATP + Dephospho-CoA + H+ <=> Adenine + 2-(5-triphosphoribosyl)-3-dephospho-CoA  (cytosol)
   Genes: WP_004218505.1 or FEM_RS01205
2. Peptide-methionine thioredoxin-disulfide S-oxidoreductase (TRDOXOX)
   H2O + Peptide-L-methionine + Oxidized thioredoxin <=> Peptide-L-methionine (R)-S-oxide + Reduced thioredoxin  (cytosol)
   Genes: WP_004217682.1 or FEM_RS05375